De Novo Triacylglycerol Biosynthesis TG(14:1(9Z)/16:1(9Z)/22:4(7Z,10Z,13Z,16Z)) (SMP0020811, PW021686)

Organism: Homo sapiens
Category: Metabolic

Summary:
A triglyceride (TG, triacylglycerol, TAG, or triacylglyceride) is an ester derived from glycerol and three fatty acids. Triglycerides are the main constituents of body fat in humans and other animals, as well as vegetable fat. They are also present in the blood to enable the bidirectional transference of adipose fat and blood glucose from the liver, and are a major component of human skin oils. (Wikipedia) De novo biosynthesis of triglycerides is also known as the phosphatidic acid pathway, and it is mainly associated with the liver and adipose tissue. All membrane-localized enzymes are coloured dark green in the image. First, dihydroxyacetone phosphate (or glycerone phosphate) from glycolysis is used by the cytosolic enzyme glycerol-3-phosphate dehydrogenase [NAD(+)] to synthesize sn-glycerol 3-phosphate. Second, the mitochondrial outer membrane enzyme glycerol-3-phosphate acyltransferase esterifies an acyl-group to the sn-1 position of sn-glycerol 3-phosphate to form 1-acyl-sn-glycerol 3-phosphate (lysophosphatidic acid or LPA). The next three steps are localized to the endoplasmic reticulum membrane. The enzyme 1-acyl-sn-glycerol-3-phosphate acyltransferase converts LPA into phosphatidic acid (1,2-diacyl-sn-glycerol 3-phosphate) by esterifying an acyl-group to the sn-2 position of the glycerol backbone. Next, magnesium-dependent phosphatidate phosphatase catalyzes the conversion of phosphatidic acid into diacylglycerol. Last, the enzyme diacylglycerol O-acyltransferase synthesizes triacylglycerol from diacylglycerol and a fatty acyl-CoA.

Reactions and transport:
1. NADH + Dihydroxyacetone phosphate + Hydrogen Ion => NAD + Glycerol 3-phosphate; catalyst: Glycerol-3-phosphate dehydrogenase [NAD(+)], cytoplasmic (GPD1)
2. Myristoleoyl-CoA + Glycerol 3-phosphate => Coenzyme A + LPA(14:1(9Z)/0:0); catalyst: Glycerol-3-phosphate acyltransferase 1, mitochondrial (GPAM)
3. LPA(14:1(9Z)/0:0) + Palmitoleyl-CoA => Coenzyme A + PA(14:1(9Z)/16:1(9Z)); catalyst: 1-acyl-sn-glycerol-3-phosphate acyltransferase alpha (AGPAT1)
4. PA(14:1(9Z)/16:1(9Z)) + Water => Phosphate + DG(14:1(9Z)/16:1(9Z)/0:0); catalyst: Phosphatidate phosphatase LPIN1 (LPIN1)
5. DG(14:1(9Z)/16:1(9Z)/0:0) + Adrenoyl-CoA => Coenzyme A + TG(14:1(9Z)/16:1(9Z)/22:4(7Z,10Z,13Z,16Z)); catalyst: Diacylglycerol O-acyltransferase 1 (DGAT1)

Linked pathways:
Glycolysis via Dihydroxyacetone phosphate

Proteins:
Glycerol-3-phosphate acyltransferase 1, mitochondrial (GPAM, Q9HCL2); Glycerol-3-phosphate dehydrogenase [NAD(+)], cytoplasmic (GPD1, P21695); 1-acyl-sn-glycerol-3-phosphate acyltransferase alpha (AGPAT1, Q99943); Diacylglycerol O-acyltransferase 1 (DGAT1, O75907); Phosphatidate phosphatase LPIN1 (LPIN1, Q14693)

Metabolites:
Adrenoyl-CoA; Coenzyme A; DG(14:1(9Z)/16:1(9Z)/0:0); Dihydroxyacetone phosphate; Glycerol 3-phosphate; Hydrogen Ion; LPA(14:1(9Z)/0:0); Myristoleoyl-CoA; NAD; NADH; PA(14:1(9Z)/16:1(9Z)); Palmitoleyl-CoA; Phosphate; TG(14:1(9Z)/16:1(9Z)/22:4(7Z,10Z,13Z,16Z)); Water

References:
PMID 18238778, PMID 21873652, PMID 16214399, PMID 8944226, PMID 24549054, PMID 7772607, PMID 14702039, PMID 17974005